A KEGG organism pathway
Organism: Limosilactobacillus allomucosae (Prokaryotes > Bacteria > Bacilli > Limosilactobacillus)
Genes are placed on KEGG's reference pathway by orthology. The organism may not use every step.
Only part of this genome's gene assignments is listed here.

Reaction sequence 1 (genes listed for only part of it)
(1) D-Fructose 6-phosphate + D-Glyceraldehyde 3-phosphate <=> D-Erythrose 4-phosphate + D-Xylulose 5-phosphate (R01067, EC 2.2.1.1). Catalysed by transketolase: tkt (ABC765_02510).
(2) D-Erythrose 4-phosphate + D-Fructose 6-phosphate <=> Sedoheptulose 7-phosphate + D-Glyceraldehyde 3-phosphate. Reaction R08575.
(3) Sedoheptulose 7-phosphate + D-Glyceraldehyde 3-phosphate <=> D-Ribose 5-phosphate + D-Xylulose 5-phosphate (R01641, EC 2.2.1.1). Catalysed by transketolase: tkt.
(4) D-Xylulose 5-phosphate <=> D-Ribulose 5-phosphate. D-Ribulose 5-phosphate <=> D-Xylulose 5-phosphate (R01529, EC 5.1.3.1). Catalysed by ribulose-phosphate 3-epimerase: rpe (ABC765_07530).
(5) D-Ribulose 5-phosphate <=> D-Ribose 5-phosphate. D-Ribose 5-phosphate <=> D-Ribulose 5-phosphate (R01056, EC 5.3.1.6). Catalysed by ribose 5-phosphate isomerase A: rpiA (ABC765_01235).

Reaction sequence 2
(1) Acetyl-CoA <=> Acetyl phosphate. Acetyl-CoA + Orthophosphate <=> CoA + Acetyl phosphate (R00230, EC 2.3.1.8). Catalysed by phosphate acetyltransferase: pta (ABC765_01870).
(2) Acetyl phosphate <=> Acetate. ATP + Acetate <=> ADP + Acetyl phosphate (R00315, EC 2.7.2.1). Catalysed by acetate kinase: ABC765_02830.

Reaction sequence 3 (genes listed for only part of it)
(1) beta-D-Glucose 6-phosphate <=> D-Glucono-1,5-lactone 6-phosphate. beta-D-Glucose 6-phosphate + NADP+ <=> D-Glucono-1,5-lactone 6-phosphate + NADPH + H+ (R02736, EC 1.1.1.363, 1.1.1.49). Catalysed by glucose-6-phosphate 1-dehydrogenase: zwf (ABC765_10655). Alternatively: beta-D-Glucose 6-phosphate + NAD+ <=> D-Glucono-1,5-lactone 6-phosphate + NADH + H+ (R10907, EC 1.1.1.363). Catalysed by glucose-6-phosphate 1-dehydrogenase: zwf.
(2) D-Glucono-1,5-lactone 6-phosphate <=> 6-Phospho-D-gluconate. Reaction R02035.
(3) 6-Phospho-D-gluconate <=> D-Ribulose 5-phosphate. 6-Phospho-D-gluconate + NADP+ <=> D-Ribulose 5-phosphate + CO2 + NADPH + H+ (R01528, EC 1.1.1.44). Catalysed by 6-phosphogluconate dehydrogenase: gndA (ABC765_10710). Alternatively: 6-Phospho-D-gluconate + NAD+ <=> D-Ribulose 5-phosphate + CO2 + NADH + H+ (R10221, EC 1.1.1.343). Catalysed by 6-phosphogluconate dehydrogenase: gndA.
(4) D-Ribulose 5-phosphate <=> D-Xylulose 5-phosphate. Reaction R01529 (rpe), as in step 4 of reaction sequence 1.
(5) From the product of step 3: D-Ribulose 5-phosphate <=> D-Ribose 5-phosphate. Reaction R01056 (rpiA), as in step 5 of reaction sequence 1.
(6) D-Ribose 5-phosphate + D-Xylulose 5-phosphate <=> Sedoheptulose 7-phosphate + D-Glyceraldehyde 3-phosphate. Reaction R01641 (tkt), as in step 3 of reaction sequence 1.
(7) Sedoheptulose 7-phosphate + D-Glyceraldehyde 3-phosphate <=> D-Erythrose 4-phosphate + D-Fructose 6-phosphate. Reaction R08575.
(8) D-Erythrose 4-phosphate + D-Xylulose 5-phosphate <=> D-Fructose 6-phosphate + D-Glyceraldehyde 3-phosphate. Reaction R01067 (tkt), as in step 1 of reaction sequence 1.
(9) D-Fructose 6-phosphate <=> alpha-D-Glucose 6-phosphate. Reaction R13199.
(10) alpha-D-Glucose 6-phosphate <=> beta-D-Glucose 6-phosphate. Reaction R02739.

Further reactions
Acetaldehyde <=> Acetyl-CoA. Acetaldehyde + CoA + NAD+ <=> Acetyl-CoA + NADH + H+ (R00228, EC 1.2.1.10). Catalysed by acetaldehyde dehydrogenase / alcohol dehydrogenase: adhE (ABC765_01345).
2-Oxoglutarate <=> Isocitrate. Isocitrate + NADP+ <=> 2-Oxoglutarate + CO2 + NADPH + H+ (R00267, EC 1.1.1.42). Catalysed by isocitrate dehydrogenase: icd (ABC765_06255).
Isocitrate <=> Oxalosuccinate. Isocitrate + NADP+ <=> Oxalosuccinate + NADPH + H+ (R01899, EC 1.1.1.42). Catalysed by isocitrate dehydrogenase: icd.
Oxalosuccinate <=> 2-Oxoglutarate. Oxalosuccinate <=> 2-Oxoglutarate + CO2 (R00268, EC 1.1.1.42). Catalysed by isocitrate dehydrogenase: icd.
3-Phospho-D-glyceroyl phosphate <=> D-Glyceraldehyde 3-phosphate. D-Glyceraldehyde 3-phosphate + Orthophosphate + NAD+ <=> 3-Phospho-D-glyceroyl phosphate + NADH + H+ (R01061, EC 1.2.1.12). Catalysed by glyceraldehyde 3-phosphate dehydrogenase (phosphorylating): gap (ABC765_01820).
D-Glyceraldehyde 3-phosphate <=> Glycerone phosphate (R01015, EC 5.3.1.1). Catalysed by triosephosphate isomerase (TIM): tpiA (ABC765_01830).
2-Phospho-D-glycerate <=> Phosphoenolpyruvate. 2-Phospho-D-glycerate <=> Phosphoenolpyruvate + H2O (R00658, EC 4.2.1.11). Catalysed by enolase 1/2/3: eno (ABC765_01835).
D-Galacturonate <=> D-Tagaturonate (R01983, EC 5.3.1.12). Catalysed by glucuronate isomerase: uxaC (ABC765_10685).
Pyruvate <=> Phosphoenolpyruvate. ATP + Pyruvate <=> ADP + Phosphoenolpyruvate (R00200, EC 2.7.1.40). Catalysed by pyruvate kinase: pyk (ABC765_04370).
Pyruvate <=> Acetyl-CoA. Pyruvate + CoA + NAD+ <=> Acetyl-CoA + CO2 + NADH + H+ (R00209, EC 1.2.1.104). Catalysed by pyruvate dehydrogenase E1 component subunit alpha: pdhA (ABC765_06085); pyruvate dehydrogenase E1 component subunit beta: ABC765_06080; dihydrolipoyl dehydrogenase: lpdA (ABC765_06070).
2-Oxoglutarate <=> Succinyl-CoA. 2-Oxoglutarate + CoA + NAD+ <=> Succinyl-CoA + CO2 + NADH + H+ (R08549, EC 1.2.1.105). Catalysed by dihydrolipoyl dehydrogenase: lpdA.
L-Serine <=> O-Acetyl-L-serine. L-Serine + Acetyl-CoA <=> O-Acetyl-L-serine + CoA (R00586, EC 2.3.1.30). Catalysed by serine O-acetyltransferase: ABC765_07730.
Hydrogen sulfide + O-Acetyl-L-serine <=> Acetate + L-Cysteine. O-Acetyl-L-serine + Hydrogen sulfide <=> L-Cysteine + Acetate (R00897, EC 2.5.1.47). Catalysed by cysteine synthase: cysK (ABC765_07735).
L-Aspartate 4-semialdehyde <=> (2S,4S)-4-Hydroxy-2,3,4,5-tetrahydrodipicolinate. L-Aspartate 4-semialdehyde + Pyruvate <=> (2S,4S)-4-Hydroxy-2,3,4,5-tetrahydrodipicolinate + H2O (R10147, EC 4.3.3.7). Catalysed by 4-hydroxy-tetrahydrodipicolinate synthase: dapA (ABC765_04305).
Ammonia <=> L-Glutamine. ATP + L-Glutamate + Ammonia <=> ADP + Orthophosphate + L-Glutamine (R00253, EC 6.3.1.2). Catalysed by glutamine synthetase: glnA (ABC765_07795).
O-Succinyl-L-homoserine + Hydrogen sulfide <=> L-Homocysteine + Succinate (R01288, EC 2.5.1.48). Catalysed by cystathionine gamma-synthase: ABC765_08615.
D-Glucose 1-phosphate <=> UDP-glucose. UTP + D-Glucose 1-phosphate <=> Diphosphate + UDP-glucose (R00289, EC 2.7.7.9). Catalysed by UTP--glucose-1-phosphate uridylyltransferase: galU (ABC765_01660).
(R)-Lactate <=> Pyruvate. (R)-Lactate + NAD+ <=> Pyruvate + NADH + H+ (R00704, EC 1.1.1.28). Catalysed by D-lactate dehydrogenase: ABC765_06250.
Ethanol <=> Acetaldehyde. Ethanol + NAD+ <=> Acetaldehyde + NADH + H+ (R00754, EC 1.1.1.1). Catalysed by acetaldehyde dehydrogenase / alcohol dehydrogenase: adhE.
Butanal <=> Butanoyl-CoA. Butanal + CoA + NAD+ <=> Butanoyl-CoA + NADH + H+ (R01172, EC 1.2.1.10). Catalysed by acetaldehyde dehydrogenase / alcohol dehydrogenase: adhE.
D-Glucuronate <=> D-Fructuronate (R01482, EC 5.3.1.12). Catalysed by glucuronate isomerase: uxaC.
L-Homoserine <=> O-Phospho-L-homoserine. ATP + L-Homoserine <=> ADP + O-Phospho-L-homoserine (R01771, EC 2.7.1.39). Catalysed by homoserine kinase: thrB (ABC765_06035).
O-Phospho-L-homoserine <=> L-Threonine. O-Phospho-L-homoserine + H2O <=> L-Threonine + Orthophosphate (R01466, EC 4.2.3.1). Catalysed by threonine synthase: thrC (ABC765_06045).
(S)-Lactate <=> Pyruvate. (S)-Lactate + NAD+ <=> Pyruvate + NADH + H+ (R00703, EC 1.1.1.27). Catalysed by L-lactate dehydrogenase: ABC765_01670, ABC765_06090.
LL-2,6-Diaminoheptanedioate <=> meso-2,6-Diaminoheptanedioate (R02735, EC 5.1.1.7). Catalysed by diaminopimelate epimerase: dapF (ABC765_04280).
meso-2,6-Diaminoheptanedioate <=> L-Lysine. meso-2,6-Diaminoheptanedioate <=> L-Lysine + CO2 (R00451, EC 4.1.1.20). Catalysed by diaminopimelate decarboxylase: lysA (ABC765_04290).
O-Phospho-L-serine <=> 3-Phosphonooxypyruvate. O-Phospho-L-serine + 2-Oxoglutarate <=> 3-Phosphonooxypyruvate + L-Glutamate (R04173, EC 2.6.1.52). Catalysed by phosphoserine aminotransferase: serC (ABC765_03700).
2,3,4,5-Tetrahydrodipicolinate <=> (2S,4S)-4-Hydroxy-2,3,4,5-tetrahydrodipicolinate. 2,3,4,5-Tetrahydrodipicolinate + NAD+ + H2O <=> (2S,4S)-4-Hydroxy-2,3,4,5-tetrahydrodipicolinate + NADH + H+ (R04198, EC 1.17.1.8). Catalysed by 4-hydroxy-tetrahydrodipicolinate reductase: dapB (ABC765_04310).
2,3,4,5-Tetrahydrodipicolinate <=> (2S,4S)-4-Hydroxy-2,3,4,5-tetrahydrodipicolinate. 2,3,4,5-Tetrahydrodipicolinate + NADP+ + H2O <=> (2S,4S)-4-Hydroxy-2,3,4,5-tetrahydrodipicolinate + NADPH + H+ (R04199, EC 1.17.1.8). Catalysed by 4-hydroxy-tetrahydrodipicolinate reductase: dapB.
trans-3-Chloro-2-propene-1-ol <=> trans-3-Chloroallyl aldehyde. trans-3-Chloro-2-propene-1-ol + NAD+ <=> trans-3-Chloroallyl aldehyde + NADH + H+ (R05233, EC 1.1.1.1). Catalysed by acetaldehyde dehydrogenase / alcohol dehydrogenase: adhE.
cis-3-Chloro-2-propene-1-ol <=> cis-3-Chloroallyl aldehyde. cis-3-Chloro-2-propene-1-ol + NAD+ <=> cis-3-Chloroallyl aldehyde + NADH + H+ (R05234, EC 1.1.1.1). Catalysed by acetaldehyde dehydrogenase / alcohol dehydrogenase: adhE.
1-Hydroxymethylnaphthalene <=> 1-Naphthaldehyde. 1-Hydroxymethylnaphthalene + NAD+ <=> 1-Naphthaldehyde + NADH + H+ (R06917, EC 1.1.1.1). Catalysed by acetaldehyde dehydrogenase / alcohol dehydrogenase: adhE.
(2-Naphthyl)methanol <=> 2-Naphthaldehyde. (2-Naphthyl)methanol + NAD+ <=> 2-Naphthaldehyde + NADH + H+ (R06927, EC 1.1.1.1). Catalysed by acetaldehyde dehydrogenase / alcohol dehydrogenase: adhE.

The pathway described above: Microbial metabolism in diverse environments - Limosilactobacillus allomucosae
KEGG pathway lalo01120
Class: Pathway map

Modules complete in this genome
Pentose phosphate pathway, non-oxidative phase, fructose-6P => ribose-5P (M00007)
Phosphate acetyltransferase-acetate kinase pathway, acetyl-CoA => acetate (M00579)
